glycine biosynthesis II in an organism or community that the file does not name
Subsystem of output_orthofinder_from_IAI1 (PaulineGHG/aucomana), a genome-scale metabolic model of an organism or community that the file does not name. It holds 3 reactions and 3 genes.

1. aminomethyltransferase, tetrahydrofolate-dependent (GCVP-RXN)
   glycine + H+ + a [glycine-cleavage complex H protein] N6-[(R)-lipoyl]-L-lysine <-> a [glycine-cleavage complex H protein] N6-aminomethyldihydrolipoyl-L-lysine + CO2  (cytosol)
   Genes: (EC042_3114) or (EC042_3116)

2. aminomethyltransferase, tetrahydrofolate-dependent (GCVT-RXN)
   a [glycine-cleavage complex H protein] N6-aminomethyldihydrolipoyl-L-lysine + a tetrahydrofolate <-> a [glycine-cleavage complex H protein] N6-dihydrolipoyl-L-lysine + a 5,10-methylenetetrahydrofolate + ammonium  (cytosol)
   Genes: (EC042_3114) or (EC042_3116)

3. lipoamide dehydrogenase, E3 component is part of three enzyme complexes (RXN-8629)
   a [glycine-cleavage complex H protein] N6-dihydrolipoyl-L-lysine + NAD+ <-> a [glycine-cleavage complex H protein] N6-[(R)-lipoyl]-L-lysine + NADH + H+  (cytosol)
   Genes: (EC042_3114) or (EC042_3116) or (EC042_0115)